One subsystem of GCA_001077535.2 (dienerlab/2026_strain_course), a genome-scale metabolic model of an organism or community that the file does not name: 10 reactions and 4 genes.

1. GTP 7,8-8,9-dihydrolase (diphosphate-forming), EC 3.5.4.25
   3 H2O + GTP => PPi + 3 H+ + Formate + 2,5-Diamino-6-(5'-phosphoribosylamino)-4-pyrimidineone  (cytosol)
   Genes: CP011968_1_1642

2. 2,5-Diamino-6-hydroxy-4-(5-phosphoribosylamino)-pyrimidine 2-aminohydrolase, EC 3.5.4.26
   H2O + H+ + 2,5-Diamino-6-(5'-phosphoribosylamino)-4-pyrimidineone => NH3 + 5-Amino-6--5-phosphoribosylaminouracil  (cytosol)
   Genes: CP011968_1_1644

3. 5-amino-6-(5-phosphoribitylamino)uracil:NADP+ 1'-oxidoreductase, EC 1.1.1.193
   NADP + 5-Amino-6--5-phosphoribitylaminouracil <=> H+ + NADPH + 5-Amino-6--5-phosphoribosylaminouracil  (cytosol)
   Genes: CP011968_1_1644

4. D-ribulose 5-phosphate formate-lyase (L-3,4-dihydroxybutan-2-one 4-phosphate-forming), EC 4.1.99.12
   D-Ribulose5-phosphate => H+ + Formate + 3-4-dihydroxy-2-butanone4-phosphate  (cytosol)
   Genes: CP011968_1_1642

5. 5-amino-6-(D-ribitylamino)uracil butanedionetransferase, EC 2.5.1.78
   4--1-D-Ribitylamino-5-aminouracil + 3-4-dihydroxy-2-butanone4-phosphate <=> 2 H2O + Phosphate + H+ + 6-7-Dimethyl-8--1-D-ribityllumazine  (cytosol)
   Genes: CP011968_1_1641

6. 6,7-Dimethyl-8-(1-D-ribityl)lumazine:6,7-dimethyl-8-(1-D-ribityl)lumazine 2,3-butanediyltransferase, EC 2.5.1.9
   H+ + 2 6-7-Dimethyl-8--1-D-ribityllumazine => Riboflavin + 4--1-D-Ribitylamino-5-aminouracil  (cytosol)
   Genes: CP011968_1_1643

7. ATP:riboflavin 5'-phosphotransferase, EC 2.7.1.26
   Riboflavin + ATP => H+ + ADP + FMN  (cytosol)

8. ATP:FMN adenylyltransferase, EC 2.7.7.2
   ATP + FMN <=> PPi + FAD  (cytosol)

9. 2,5-diamino-6-ribitylamino-4(3H)-pyrimidinone 5'-phosphate deaminase, EC 3.5.4.26
   H2O + H+ + 2,5-diamino-6-ribitylamino-4(3H)-pyrimidinone 5'-phosphate => NH3 + 5-Amino-6--5-phosphoribitylaminouracil  (cytosol)
   Genes: CP011968_1_1644

10. pyrimidine phosphatase, EC 3.1.3.104
   H2O + 5-Amino-6--5-phosphoribitylaminouracil => Phosphate + 4--1-D-Ribitylamino-5-aminouracil  (cytosol)

Genes: CP011968_1_1643, CP011968_1_1642, CP011968_1_1644, CP011968_1_1641

Subsystem: flavin biosynthesis I (bacteria and plants)